Tyrosine metabolism in Clostridium botulinum CDC_1436
Subsystem of 1408283.5 (emmamglass/PATHGENN), a genome-scale metabolic model of Clostridium botulinum CDC_1436. It holds 11 reactions and 7 genes.
The model file names no subsystems; reactions are grouped by the subsystem or pathway that their identifiers have in BiGG, VMH, KEGG or MetaCyc, so a group may be only a fragment of its pathway.
Gene identifiers with a prefix, such as cbi:CLJ_B1237, appear to be sequence matches in KEGG and can belong to other species.

reaction | equation | compartment | EC | gene rule | PMID
rxn21212_c: Adrenaline Oxidase | L-Adrenaline + H2O + O2 => H2O2 + Methanamine + 3,4-Dihydroxymandelaldehyde | cytosol | 1.4.3.4 | cbi:CLJ_B1237 | -
rxn38318_c: 3,4-Dihydroxyphenylglycolaldehyde Reductase | 3,4-Dihydroxymandelaldehyde + NADH + H+ <=> 3,4-Dihydroxyphenylethyleneglycol + NAD | cytosol | 1.1.1.1 | tex:Teth514_0627 or cbi:CLJ_B0401 or mta:Moth_1911 or dsa:Desal_0467 | -
rxn21214_c: Normetanephrine Oxidase | L-Normetanephrine + H2O + O2 => 3-Methoxy-4-hydroxyphenylglycolaldehyde + NH3 + H2O2 | cytosol | 1.4.3.4 | cbi:CLJ_B1237 | -
rxn21216_c: Metanephrine Oxidase | L-Metanephrine + H2O + O2 => H2O2 + Methanamine + 3-Methoxy-4-hydroxyphenylglycolaldehyde | cytosol | 1.4.3.4 | cbi:CLJ_B1237 | -
rxn03342_c: 3-Methoxytyramine:Oxygen Oxidoreductase (Deaminating) (Copper-Containing) | 3-Methoxytyramine + H2O + O2 => 3-Methoxy-4-hydroxyphenylacetaldehyde + NH3 + H2O2 | cytosol | 1.4.3.4 | cbi:CLJ_B1237 | -
rxn21211_c: Noradrenaline Oxidase | Arterenol + H2O + O2 => NH3 + H2O2 + 3,4-Dihydroxymandelaldehyde | cytosol | 1.4.3.4 | cbi:CLJ_B1237 | -
rxn31401_c: L Tyrosine Carboxy Lyase Tyramine Forming | H+ + L-Tyrosine => CO2 + Tyramine | cytosol | 4.1.1.25, 4.1.1.28 | fse:DI487_06335 or mhey:H2LOC_015010 | -
rxn01715_c: Tyramine:oxygen oxidoreductase(deaminating)(flavin-containing) | Tyramine + H2O + O2 => 4-Hydroxyphenylacetaldehyde + NH3 + H2O2 | cytosol | 1.4.3.21, 1.4.3.4, 1.4.3.6 | cbi:CLJ_B1237 | -
rxn01499_c: 3,4-Dihydroxy-L-Phenylalanine Carboxy-Lyase | L-Dopa + H+ => Dopamine + CO2 | cytosol | 4.1.1.25, 4.1.1.28 | mhey:H2LOC_015010 | -
rxn27000_c: 4-(2-Aminoethyl)-1,2-benzenediol:oxygen | Dopamine + H2O + O2 => Protocatechuatealdehyde + NH3 + H2O2 | cytosol | 1.4.3.21, 1.4.3.4, 1.4.3.6 | cbi:CLJ_B1237 | -
rxn00530_c: L-Tyrosine Ammonia-Lyase (Trans-P-Hydroxycinnamate-Forming) | L-Tyrosine => 4-Coumarate + NH3 | cytosol | 4.3.1.23, 4.3.1.25 | - | -

Genes: tex:Teth514_0627, cbi:CLJ_B0401, mta:Moth_1911, dsa:Desal_0467, cbi:CLJ_B1237, fse:DI487_06335, mhey:H2LOC_015010